photosynthetic 3-hydroxybutanoate biosynthesis (engineered) in Pseudomonas putida KT2440
Subsystem of RA11 (SystemsBioinformatics/pub-data), a genome-scale metabolic model of Pseudomonas putida KT2440. It holds 4 reactions and 6 genes.

1. 2,3-bisphosphoglycerate-independent phosphoglycerate mutase;cofactor-independent phosphoglycerate mutase;2,3-bisphosphoglycerate-dependent phosphoglycerate mutase (3PGAREARR-RXN), EC 5.4.2.12
   2-phospho-D-glycerate <-> 3-phospho-D-glycerate  (system)
   Genes: PP_5056

2. enolase;phosphoglycerate enolase;phosphopyruvate hydratase (2PGADEHYDRAT-RXN), EC 4.2.1.11
   2-phospho-D-glycerate <-> phosphoenolpyruvate + H2O  (system)
   Genes: PP_1612

3. pyruvate kinase (PEPDEPHOS-RXN), EC 2.7.1.40
   ADP + phosphoenolpyruvate + H+ -> ATP + pyruvate  (system)
   Genes: PP_1362 or PP_4301

4. pyruvate dehydrogenase (PYRUVDEH-RXN)
   CoA + NAD+ + pyruvate -> acetyl-CoA + CO2 + NADH  (system)
   Genes: PP_0339 or PP_4187